A KEGG organism pathway
Organism: Mycobacterium sp. djl-10 (Prokaryotes > Bacteria > Actinomycetota > Mycobacterium)
The steps and any description are KEGG's general ones. This genome's genes are matched to them by orthology.
Only part of this genome's gene assignments is listed here.

## Reactions
  Quinolinate => Nicotinate D-ribonucleotide. Nicotinate D-ribonucleotide + Diphosphate + CO2 <=> Quinolinate + 5-Phospho-alpha-D-ribose 1-diphosphate (R03348, EC 2.4.2.19). Catalysed by nicotinate-nucleotide pyrophosphorylase (carboxylating): BCA37_14780.
  2,6-Dihydroxypyridine => 2,3,6-Trihydroxypyridine. 2,6-Dihydroxypyridine + Oxygen + NADH + H+ <=> 2,3,6-Trihydroxypyridine + NAD+ + H2O (R04130, EC 1.14.13.10). Catalysed by 2,6-dihydroxypyridine 3-monooxygenase: BCA37_23735.
  Nicotinate D-ribonucleotide <=> Nicotinate. Nicotinate D-ribonucleotide + Diphosphate + ADP + Orthophosphate <=> Nicotinate + 5-Phospho-alpha-D-ribose 1-diphosphate + ATP + H2O + H+ (R01724, EC 6.3.4.21). Catalysed by nicotinate phosphoribosyltransferase: BCA37_22975.
  Nicotinate D-ribonucleotide => Nicotinate D-ribonucleoside. Nicotinate D-ribonucleotide + H2O <=> Nicotinate D-ribonucleoside + Orthophosphate (R03346, EC 3.1.3.5). Catalysed by 5'/3'-nucleotidase: BCA37_17610, BCA37_25465.
  NAD+ <=> NADP+. NADPH + NAD+ + H+ <=> NADP+ + NADH + H+ (R13176, EC 7.1.1.1). Catalysed by proton-translocating NAD(P)+ transhydrogenase subunit beta: pntB (BCA37_27845).
  Nicotinamide D-ribonucleotide => Nicotinamide-beta-riboside. Nicotinamide D-ribonucleotide + H2O <=> Nicotinamide-beta-riboside + Orthophosphate (R02323, EC 3.1.3.5). Catalysed by 5'/3'-nucleotidase: BCA37_17610, BCA37_25465.

The pathway described above: Nicotinate and nicotinamide metabolism - Mycobacterium sp. djl-10
KEGG pathway myj00760
Class: Metabolism > Metabolism of cofactors and vitamins
